D-Glutamine and D-glutamate metabolism in Ligilactobacillus aviarius
Subsystem of Lactobacillus aviarius strain UMNLAv14 (Tjmoutinho/Lactobacillus), a genome-scale metabolic model of Ligilactobacillus aviarius. It holds 3 reactions and 2 genes.
The model file names no subsystems; reactions are grouped by the subsystem or pathway that their identifiers have in BiGG, VMH, KEGG or MetaCyc, so a group may be only a fragment of its pathway.

- L-Glutamate <=> D-Glutamate in the cytosol. glutamate racemase (EC 5.1.1.3), encoded by 1606__SBML_DOT>SBML_DOT__peg_._611.
- ATP + D-Glutamate + UDP-N-acetylmuramoyl-L-alanine => ADP + Phosphate + H+ + UDP-N-acetylmuramoyl-L-alanyl-D-glutamate in the cytosol. UDP-N-acetylmuramoyl-L-alanine:D-glutamate ligase(ADP-forming) (EC 6.3.2.9), encoded by 1606__SBML_DOT>SBML_DOT__peg_._1544.
- ATP + L-Alanine + UDP-MurNAc => ADP + Phosphate + H+ + UDP-N-acetylmuramoyl-L-alanine in the cytosol. UDP-N-acetylmuramate:L-alanine ligase (ADP-forming) (EC 6.3.2.8), no gene assigned.